nitric oxide biosynthesis I (plants) in an organism or community that the file does not name
Subsystem of filtered-Reactions.tbl (DriesClose/Validation-PaRMMoSaHN), a genome-scale metabolic model of an organism or community that the file does not name. It holds 4 reactions and 1 gene.

- 3 O2 + NADPH + 2 L-Arginine => 2 H2O + H+ + NADP + 2 Citrulline + 2 NO in the cytosol. L-Arginine,NADPH:oxygen oxidoreductase (nitric-oxide-forming) (EC 1.14.13.39), encoded by MAHDIM_01740.
- H+ + O2 + NADPH + L-Arginine => H2O + NADP + N-(omega)-Hydroxyarginine in the cytosol. L-Arginine,NADPH:oxygen oxidoreductase (N-(omega)-hydroxyarginine-forming) (EC 1.14.13.39), encoded by MAHDIM_01740.
- 2 O2 + NADPH + 2 N-(omega)-Hydroxyarginine => 2 H2O + H+ + NADP + 2 Citrulline + 2 NO in the cytosol. N-(omega)-Hydroxyarginine,NADPH:oxygen oxidoreductase (EC 1.14.13.39), encoded by MAHDIM_01740.
- H+ + 4 O2 + 3 NADPH + 2 L-Arginine => 4 H2O + 3 NADP + 2 Citrulline + 2 NO in the cytosol. L-Arginine,NADPH:oxygen oxidoreductase (nitric-oxide-forming) (EC 1.14.13.39), encoded by MAHDIM_01740.